# Cardiolipin Biosynthesis CL(16:0/16:0/20:4(5Z,8Z,11Z,14Z)/20:4(5Z,8Z,11Z,14Z)) (SMP0092491, PW093512)

Organism: Rattus norvegicus
Category: Metabolic

## Reactions
1. NADH + Dihydroxyacetone phosphate + Hydrogen Ion => NAD + Glycerol 3-phosphate; catalysed by Glycerol-3-phosphate dehydrogenase [NAD(+)], cytoplasmic (Gpd1l)
2. Palmityl-CoA + Glycerol 3-phosphate => Coenzyme A + LPA(16:0/0:0); catalysed by Glycerol-3-phosphate acyltransferase 2, mitochondrial (Gpat2)
3. Palmityl-CoA + LPA(16:0/0:0) => Coenzyme A + PA(16:0/16:0); catalysed by 1-acylglycerol-3-phosphate O-acyltransferase 1
4. Transport: PA(16:0/16:0) [Mitochondrial Outer Membrane] => PA(16:0/16:0) [Mitochondrial Inner Membrane]
5. Cytidine triphosphate + PA(16:0/16:0) => Pyrophosphate + CDP-DG(16:0/16:0); catalysed by Phosphatidate cytidylyltransferase (Cds2); EC 2.7.7.41
6. Glycerol 3-phosphate + CDP-DG(16:0/16:0) => Cytidine monophosphate + PGP(16:0/16:0); catalysed by CDP-diacylglycerol--glycerol-3-phosphate 3-phosphatidyltransferase (Pgs1); EC 2.7.8.5
7. Water + PGP(16:0/16:0) => PG(16:0/16:0) + Phosphate; catalysed by Phosphatidylglycerophosphatase and protein-tyrosine phosphatase 1 (Ptpmt1)
8. PG(16:0/16:0) + CDP-DG(20:4(5Z,8Z,11Z,14Z)/20:4(5Z,8Z,11Z,14Z)) => Cytidine monophosphate + CL(16:0/16:0/20:4(5Z,8Z,11Z,14Z)/20:4(5Z,8Z,11Z,14Z)); catalysed by Cardiolipin synthase (CMP-forming) (Crls1)

## Linked pathways
Glycolysis via Dihydroxyacetone phosphate

## Proteins
Phosphatidate cytidylyltransferase (Cds2, G3V8W2); Phosphatidylglycerophosphatase and protein-tyrosine phosphatase 1 (Ptpmt1, G3V7B6); CDP-diacylglycerol--glycerol-3-phosphate 3-phosphatidyltransferase (Pgs1, D4A5W8); Cardiolipin synthase (CMP-forming) (Crls1, Q5U2V5); Glycerol-3-phosphate dehydrogenase [NAD(+)] (Gpd1l, D3ZAP9); Glycerol-3-phosphate acyltransferase 2, mitochondrial (Gpat2, D3ZI76); 1-acylglycerol-3-phosphate O-acyltransferase 1

## Metabolites
CDP-DG(16:0/16:0); CDP-DG(20:4(5Z,8Z,11Z,14Z)/20:4(5Z,8Z,11Z,14Z)); CL(16:0/16:0/20:4(5Z,8Z,11Z,14Z)/20:4(5Z,8Z,11Z,14Z)); Coenzyme A; Cytidine monophosphate; Cytidine triphosphate; Dihydroxyacetone phosphate; Glycerol 3-phosphate; Hydrogen Ion; LPA(16:0/0:0); NAD; NADH; PA(16:0/16:0); PG(16:0/16:0); PGP(16:0/16:0); Palmityl-CoA; Phosphate; Pyrophosphate; Water

## Summary
Cardiolipin (CL) is an important component of the inner mitochondrial membrane where it constitutes about 20% of the total lipid composition. It is essential for the optimal function of numerous enzymes that are involved in mitochondrial energy metabolism (Wikipedia). Cardiolipin biosynthesis occurs mainly in the mitochondria, but there also exists an alternative synthesis route for CDP-diacylglycerol that takes place in the endoplasmic reticulum. This second route may supplement this pathway. All membrane-localized enzymes are coloured dark green in the image. First, dihydroxyacetone phosphate (or glycerone phosphate) from glycolysis is used by the cytosolic enzyme glycerol-3-phosphate dehydrogenase [NAD(+)] to synthesize sn-glycerol 3-phosphate. Second, the mitochondrial outer membrane enzyme glycerol-3-phosphate acyltransferase esterifies an acyl-group to the sn-1 position of sn-glycerol 3-phosphate to form 1-acyl-sn-glycerol 3-phosphate (lysophosphatidic acid or LPA). Third, the enzyme 1-acyl-sn-glycerol-3-phosphate acyltransferase converts LPA into phosphatidic acid (PA or 1,2-diacyl-sn-glycerol 3-phosphate) by esterifying an acyl-group to the sn-2 position of the glycerol backbone. PA is then transferred to the inner mitochondrial membrane to continue cardiolipin synthesis. Fourth, magnesium-dependent phosphatidate cytidylyltransferase catalyzes the conversion of PA into CDP-diacylglycerol. Fifth, CDP-diacylglycerol--glycerol-3-phosphate 3-phosphatidyltransferase synthesizes phosphatidylglycerophosphate (PGP). Sixth, phosphatidylglycerophosphatase and protein-tyrosine phosphatase dephosphorylates PGP to form phosphatidylglycerol (PG). Last, cardiolipin synthase catalyzes the synthesis of cardiolipin by transferring a phosphatidyl group from a second CDP-diacylglycerol to PG. It requires a divalent metal cation cofactor.